AGORA2 Staphylococcus aureus M0586: Drug metabolism
Organism: Staphylococcus aureus M0586
7 reactions and 4 genes.

- 5-Aminosalicylic Acid (Mesalamine) [extracellular space] + Acetyl-CoA [cytosol] → N-Acetyl-5-Aminosalicylic Acid [extracellular space] + CoA [cytosol]. 5-aminosalicylic acid acetylation, encoded by 1158538.3.661_49.peg.
- O2 [extracellular space] + R788 (Fostamatinib) [extracellular space] → CO2 [extracellular space] + H+ [cytosol] + phosphate [cytosol] + R406 [extracellular space]. Glycerone Phosphate Phosphohydrolase (Fostamatinib), encoded by 1158538.3.590.peg.
- Chloramphenicol + H+ + NADPH ⇌ H2O + NADP+ + Nitrosochloramphenicol in the cytosol. Chloramphenicol Microbiota nitroreduction, encoded by 1158538.3.486.peg.
- Clonazepam + 3 H+ + 3 NADPH ⇌ 7-Aminoclonazepam + 2 H2O + 3 NADP+ in the cytosol. Clonazepam Microbiota nitroreduction, encoded by 1158538.3.486.peg.
- Gemcitabine + H2O + H+ → 2,2-Difluorodeoxyuridine + Ammonium in the cytosol. Cytidine Deaminase (Gemcitabine), encoded by 1158538.3.2269.peg.
- Acetyl-CoA [cytosol] + Isoniazid [extracellular space] ⇌ N-Acetylisoniazid [extracellular space] + CoA [cytosol]. 5-aminosalicylic acid acetylation, encoded by 1158538.3.661_49.peg.
- 3 H+ + 3 NADPH + Nitrazepam, Benzalin, Neozepam ⇌ 7-Amino Nitrozepam + 2 H2O + 3 NADP+ in the cytosol. Nitrazepam Microbiota nitroreduction, encoded by 1158538.3.486.peg.